Pyruvate metabolism in Ligilactobacillus salivarius
Subsystem of Lactobacillus salivarius strain SGL 03 (Tjmoutinho/Lactobacillus), a genome-scale metabolic model of Ligilactobacillus salivarius. It holds 8 reactions and 12 genes.
The model file names no subsystems; reactions are grouped by the subsystem or pathway that their identifiers have in BiGG, VMH, KEGG or MetaCyc, so a group may be only a fragment of its pathway.

- 2 Cytochrome c3+ + D-Lactate <-> Pyruvate + 2 H+ + 2 Cytochrome c2+ in the cytosol. (R)-Lactate:ferricytochrome-c 2-oxidoreductase (EC 1.1.2.4), encoded by 1624__SBML_DOTrSBML_DOT__peg_._1827 or 1624__SBML_DOTrSBML_DOT__peg_._90.
- O2 + Phosphate + Pyruvate + H+ -> CO2 + H2O2 + Acetylphosphate in the cytosol. Pyruvate:oxygen 2-oxidoreductase (phosphorylating) (EC 1.2.3.3), encoded by 1624__SBML_DOTrSBML_DOT__peg_._229 or 1624__SBML_DOTrSBML_DOT__peg_._598.
- H2O + Acetylphosphate -> Phosphate + Acetate + H+ in the cytosol. Acetyl phosphate phosphohydrolase (EC 3.6.1.7), encoded by 1624__SBML_DOTrSBML_DOT__peg_._1405.
- NAD + D-Lactate <-> NADH + Pyruvate + H+ in the cytosol. (R)-Lactate:NAD+ oxidoreductase (EC 1.1.1.28), encoded by (1624__SBML_DOTrSBML_DOT__peg_._1827 or 1624__SBML_DOTrSBML_DOT__peg_._90) or (1624__SBML_DOTrSBML_DOT__peg_._1827 or 1624__SBML_DOTrSBML_DOT__peg_._90).
- 2 Cytochrome c3+ + L-Lactate <-> Pyruvate + 2 H+ + 2 Cytochrome c2+ in the cytosol. (S)-Lactate:ferricytochrome-c 2-oxidoreductase (EC 1.1.2.3), encoded by 1624__SBML_DOTrSBML_DOT__peg_._1220 or 1624__SBML_DOTrSBML_DOT__peg_._219 or 1624__SBML_DOTrSBML_DOT__peg_._438.
- Acetyl-CoA + Formate <-> CoA + Pyruvate in the cytosol. Acetyl-CoA:formate C-acetyltransferase (EC 2.3.1.54), encoded by 1624__SBML_DOTrSBML_DOT__peg_._78 or 1624__SBML_DOTrSBML_DOT__peg_._77.
- Oxaloacetate + H+ -> CO2 + Pyruvate in the cytosol. oxaloacetate carboxy-lyase (pyruvate-forming) (EC 1.1.1.38, 1.1.1.40, 4.1.1.112), encoded by 1624__SBML_DOTrSBML_DOT__peg_._1186.
- NAD + L-Malate -> NADH + CO2 + Pyruvate in the cytosol. (S)-malate:NAD+ oxidoreductase (decarboxylating) (EC 1.1.1.38, 1.1.1.39), encoded by 1624__SBML_DOTrSBML_DOT__peg_._1944.